One subsystem of AAA023J06_SEED_model (celawson87/reverseEcology), a genome-scale metabolic model of an organism or community that the file does not name: 4 reactions and 2 genes.
The model file names no subsystems; reactions are grouped by the subsystem or pathway that their identifiers have in BiGG, VMH, KEGG or MetaCyc, so a group may be only a fragment of its pathway.

1. di-trans,poly-cis-Decaprenyl-diphosphate:isopentenyl-diphosphate, EC 2.5.1.31
   7 Isopentenyldiphosphate + trans,trans,cis-Geranylgeranyl diphosphate => Bactoprenyl diphosphate + 7 PPi  (cytosol_0)
   Genes: kb|g.261661.CDS.428

2. Dimethylallyl-diphosphate:isopentenyl-diphosphate, EC 2.5.1.1
   Isopentenyldiphosphate + DMAPP => PPi + Geranyldiphosphate  (cytosol_0)
   Genes: kb|g.261661.CDS.335 and kb|g.261661.CDS.335 and unknown gene and kb|g.261661.CDS.335

3. Geranyl-diphosphate:isopentenyl-diphosphate geranyltrans-transferase, EC 2.5.1.1
   Isopentenyldiphosphate + Geranyldiphosphate => PPi + Farnesyldiphosphate  (cytosol_0)
   Genes: kb|g.261661.CDS.335 and kb|g.261661.CDS.335 and unknown gene and kb|g.261661.CDS.335

4. trans,trans-Farnesyl-diphosphate:isopentenyl-diphosphate, EC 2.5.1.29
   Isopentenyldiphosphate + Farnesyldiphosphate => Geranylgeranyl diphosphate + PPi  (cytosol_0)
   Genes: kb|g.261661.CDS.335

Genes: kb|g.261661.CDS.335, kb|g.261661.CDS.428

Subsystem: Terpenoid backbone biosynthesis